NT5037 (franciscozorrilla/melanie_screen_GEMs): Fatty acid synthesis
Organism: an organism or community that the file does not name
13 reactions and 5 genes.
The model file names no subsystems; reactions are grouped by the subsystem or pathway that their identifiers have in BiGG, VMH, KEGG or MetaCyc, so a group may be only a fragment of its pathway.

1. Fatty acid biosynthesis (n-C10:0) (C100SN)
   Acetoacetyl-ACP + 11 H+ + 3 Malonyl-[acyl-carrier protein] + 8 NADPH => 3 Acyl carrier protein + 3 CO2 + Decanoyl-ACP (n-C10:0ACP) + 4 H2O + 8 NADP+  (cytosol)
   Genes: NC_014376_1_609

2. Fatty acid biosynthesis (n-C12:0) (FASC120ACP)
   Decanoyl-ACP (n-C10:0ACP) + 3 H+ + Malonyl-[acyl-carrier protein] + 2 NADPH => Acyl carrier protein + CO2 + Dodecanoyl-ACP (n-C12:0ACP) + H2O + 2 NADP+  (cytosol)
   Genes: NC_014376_1_609

3. Fatty acid biosynthesis (n-C14:0) (FASC140ACP)
   Dodecanoyl-ACP (n-C12:0ACP) + 3 H+ + Malonyl-[acyl-carrier protein] + 2 NADPH => Acyl carrier protein + CO2 + H2O + Myristoyl-ACP (n-C14:0ACP) + 2 NADP+  (cytosol)
   Genes: NC_014376_1_609

4. Fatty acid biosynthesis (n-C16:0) (FASC160ACP)
   3 H+ + Malonyl-[acyl-carrier protein] + Myristoyl-ACP (n-C14:0ACP) + 2 NADPH => Acyl carrier protein + CO2 + H2O + 2 NADP+ + Palmitoyl-ACP (n-C16:0ACP)  (cytosol)
   Genes: NC_014376_1_609

5. Fatty acid biosynthesis (n-C18:0) (FASC180ACP)
   3 H+ + Malonyl-[acyl-carrier protein] + 2 NADPH + Palmitoyl-ACP (n-C16:0ACP) => Acyl carrier protein + CO2 + H2O + 2 NADP+ + Octadecanoyl-ACP (n-C18:0ACP)  (cytosol)
   Genes: NC_014376_1_609

6. Fatty acid biosynthesis (n-C18:1) (FASC181ACP)
   2 H+ + Malonyl-[acyl-carrier protein] + NADPH + Palmitoyl-ACP (n-C16:0ACP) => Acyl carrier protein + CO2 + H2O + NADP+ + Cis-octadec-11-enoyl-[acyl-carrier protein] (n-C18:1)  (cytosol)
   Genes: NC_014376_1_609

7. KAS HP2 (KAS_HP2)
   2 H+ + Malonyl-[acyl-carrier protein] + NADPH + Palmitoyl-ACP (n-C16:0ACP) => (R)-3-Hydroxyoctadecanoyl-[acyl-carrier protein] + Acyl carrier protein + CO2 + NADP+  (cytosol)
   Genes: NC_014376_1_609

8. Fatty acid biosynthesis (n-C16:1) (FASC161ACP)
   2 H+ + Malonyl-[acyl-carrier protein] + Myristoyl-ACP (n-C14:0ACP) + NADPH => Acyl carrier protein + CO2 + H2O + Cis-hexadec-9-enoyl-[acyl-carrier protein] (n-C16:1) + NADP+  (cytosol)
   Genes: NC_014376_1_609

9. KAS HP (KAS_HP)
   2 H+ + Malonyl-[acyl-carrier protein] + Myristoyl-ACP (n-C14:0ACP) + NADPH => R-3-hydroxypalmitoyl-[acyl-carrier protein] + Acyl carrier protein + CO2 + NADP+  (cytosol)
   Genes: NC_014376_1_609

10. Fatty acid biosynthesis (n-C14:1) (FASC141ACP)
   Dodecanoyl-ACP (n-C12:0ACP) + 2 H+ + Malonyl-[acyl-carrier protein] + NADPH => Acyl carrier protein + CO2 + H2O + NADP+ + Cis-tetradec-7-enoyl-[acyl-carrier protein] (n-C14:1)  (cytosol)
   Genes: NC_014376_1_609

11. B-ketoacyl synthetase (octadecanoate) (KAS13), EC 2.3.1.41
   Acetyl-CoA + 23 H+ + 8 Malonyl-CoA + 16 NADPH => 8 CO2 + 9 CoA + 7 H2O + 16 NADP+ + Octadecanoate (n-C18:0)  (cytosol)
   Genes: (NC_014376_1_34 and NC_014376_1_35 and NC_014376_1_36) or (NC_014376_1_31 and NC_014376_1_34 and NC_014376_1_35 and NC_014376_1_36)

12. B-ketoacyl synthetase (n-C18:1) (KAS17)
   Acetyl-CoA + 22 H+ + 8 Malonyl-CoA + 15 NADPH => 8 CO2 + 9 CoA + 7 H2O + 15 NADP+ + Octadecenoate (n-C18:1)  (cytosol)
   Genes: (NC_014376_1_34 and NC_014376_1_35 and NC_014376_1_36) or (NC_014376_1_31 and NC_014376_1_34 and NC_014376_1_35 and NC_014376_1_36)

13. B-ketoacyl synthetase (n-C16:1) (KAS7)
   Acetyl-CoA + 19 H+ + 7 Malonyl-CoA + 13 NADPH => 7 CO2 + 8 CoA + 6 H2O + Hexadecenoate (n-C16:1) + 13 NADP+  (cytosol)
   Genes: (NC_014376_1_34 and NC_014376_1_35 and NC_014376_1_36) or (NC_014376_1_31 and NC_014376_1_34 and NC_014376_1_35 and NC_014376_1_36)